Reactions with no subsystem in Helicobacter pylori Shi112
Subsystem of Path2Models BMID000000142699, a genome-scale metabolic model of Helicobacter pylori Shi112. It holds 12 reactions and 21 genes.

1. succinate:acceptor oxidoreductase, EC 1.3.99.1
   AH2 + fumarate(2-) ⇌ succinate(2-) + an oxidized electron acceptor  (intracellular)
   Genes: HPSH112_00940 or HPSH112_00945 or HPSH112_00950

2. O3-acetyl-L-serine:thiosulfate 2-amino-2-carboxyethyltransferase (reducing, L-cysteine-forming), EC 2.5.1.47, 2.5.1.49, 4.2.99.8
   H(+) + thioredoxin + trioxidosulfanidosulfate(1-) + O-acetyl-L-serine zwitterion ⇌ thioredoxin disulfide + acetate + L-cysteine zwitterion + HSO(3)(-)  (intracellular)
   Genes: HPSH112_00515

3. citrate oxaloacetate-lyase (forming acetate from the pro-S carboxymethyl group of citrate), EC 4.1.3.6
   citrate ⇌ acetate + oxaloacetate  (intracellular)
   Genes: HPSH112_00125

4. methanol:hydrogen-peroxide oxidoreductase, EC 1.11.1.21, 1.11.1.6, 1.11.1.7
   2 H2O + formaldehyde ⇌ methanol + hydrogen peroxide  (intracellular)
   Genes: HPSH112_02580 or HPSH112_02630

5. Cystathionine L-homocysteine-lyase (deaminating), EC 4.4.1.8
   H2O + cystathionine ⇌ homocysteine zwitterion + NH4(+) + pyruvate  (intracellular)
   Genes: HPSH112_00510

6. pyruvate:NAD+ 2-oxidoreductase (CoA-acetylating), EC 1.2.1.-, 1.2.1.51, 1.2.4.1, 1.8.1.4, 2.3.1.12
   CoA + pyruvate + NAD(+) ⇌ NADH(2-) + CO(2) + acetyl-CoA(4-)  (intracellular)
   Genes: HPSH112_05485 or HPSH112_05490 or HPSH112_05495 or HPSH112_05500

7. Acetyl-CoA:carbon-dioxide ligase (ADP-forming), EC 6.4.1.2
   acetyl-CoA(4-) + Carboxybiotin-carboxyl-carrier protein ⇌ malonyl-CoA(5-) + Holo-[carboxylase]  (intracellular)
   Genes: HPSH112_04240 or HPSH112_04930 or HPSH112_05370 or HPSH112_05375

8. biotin-carboxyl-carrier-protein:carbon-dioxide ligase (ADP-forming), EC 6.3.4.14
   ATP + bicarbonate + Holo-[carboxylase] ⇌ Carboxybiotin-carboxyl-carrier protein + ADP + phosphate  (intracellular)
   Genes: HPSH112_05375 or HPSH112_04240 or HPSH112_04930 or HPSH112_05370

9. 2-Oxoglutarate dehydrogenase complex, EC 1.2.1.52, 1.2.4.2, 1.8.1.4, 2.3.1.61
   CoA + 2-oxoglutarate + NAD(+) ⇌ NADH(2-) + CO(2) + succinyl-CoA(5-)  (intracellular)
   Genes: HPSH112_04065 or HPSH112_04070 or HPSH112_04075 or HPSH112_04080

10. 2-oxoglutarate:[dihydrolipoyllysine-residue succinyltransferase]-lipoyllysine 2-oxidoreductase (decarboxylating, acceptor-succinylating), EC 1.2.4.2
   2 H(+) + 2-oxoglutarate + Enzyme N6-(lipoyl)lysine ⇌ CO(2) + [Dihydrolipoyllysine-residue succinyltransferase] S-succinyldihydrolipoyllysine  (intracellular)
   Genes: HPSH112_04065 or HPSH112_04070 or HPSH112_04075 or HPSH112_04080

11. citrate hydroxymutase, EC 4.2.1.3
   isocitrate(3-) ⇌ citrate  (intracellular)
   Genes: HPSH112_03100

12. BIOMASS_REACTION
   glycine + L-tyrosine zwitterion + L-aspartate(1-) + L-lysinium(1+) + L-threonine zwitterion + L-isoleucine zwitterion + L-leucine zwitterion + L-valine zwitterion + L-argininium(1+) + L-asparagine zwitterion + glutamate(1-) + L-glutamine zwitterion + L-proline + L-histidine zwitterion + L-alanine zwitterion + L-serine + L-cysteine zwitterion + L-methionine zwitterion + L-phenylalanine + L-tryptophan zwitterion + AMP + GMP(3-) + CMP + UMP(2-) + dAMP + dGMP(2-) + dCMP(2-) + dTMP + glycogen + ATP → ADP + phosphate + biomass  (biomass)